# Cardiolipin Biosynthesis CL(12:0/12:0/14:1(11Z)/26:1(11Z)) (PW005907)

Organism: Saccharomyces cerevisiae S288C
Source: YMDB

## Reactions of these enzymes among the pathway's metabolites
1. PA(12:0/12:0) + Hydrogen Ion + Cytidine triphosphate => Pyrophosphate + CDP-DG(12:0/12:0); enzyme: Phosphatidate cytidylyltransferase (CDS1), Phosphatidate cytidylyltransferase, mitochondrial (TAM41)
2. CDP-DG(12:0/12:0) + Glycerol 3-phosphate => PGP(12:0/12:0) + Hydrogen Ion + Cytidine monophosphate; enzyme: CDP-diacylglycerol--glycerol-3-phosphate 3-phosphatidyltransferase (PGS1)
3. PGP(12:0/12:0) + Water => Phosphate + PG(12:0/12:0); enzyme: Phosphatidylglycerophosphatase GEP4, mitochondrial (GEP4)
4. PG(12:0/12:0) + CDP-DG(14:1(11Z)/26:1(11Z)) => Cytidine monophosphate + Hydrogen Ion + CL(12:0/12:0/14:1(11Z)/26:1(11Z)); enzyme: Cardiolipin synthase (CRD1)
5. CL(12:0/12:0/14:1(11Z)/26:1(11Z)) => 1-MLCL(0:0/16:0/16:0/16:0); enzyme: Cld1p (N1P9W4)
6. 2-MLCL(16:0/16:0/16:0/0:0) => CL(12:0/12:0/14:1(11Z)/26:1(11Z)); enzyme: Taz1p (N1NWI7)

## Proteins
Probable 1-acyl-sn-glycerol-3-phosphate acyltransferase (SLC1, YDL052C, P33333); Glycerol-3-phosphate O-acyltransferase 1 (GPT1, YBL011W, P32784); Glycerol-3-phosphate O-acyltransferase 2 (GPT2, YKR067W, P36148); Lysophospholipid acyltransferase (ALE1, YOR175C, Q08548); CDP-diacylglycerol--glycerol-3-phosphate 3-phosphatidyltransferase (PGS1, YCL004W, P25578); Phosphatidate cytidylyltransferase (CDS1, YBR029C, P38221); Cardiolipin synthase (CRD1, YDL142C, Q07560); Lipase 5 (TGL5, YOR081C, Q12043); Lipase 4 (TGL4, YKR089C, P36165); Phosphatidylglycerophosphatase GEP4, mitochondrial (GEP4, YHR100C, P38812); Taz1p (N1NWI7); Cld1p (N1P9W4); Mitochondrial distribution and morphology protein 35 (MDM35, YKL053C-A, O60200); Mitochondrial distribution and morphology protein 10 (MDM10, YAL010C, P18409); Maintenance of mitochondrial morphology protein 1 (MMM1, YLL006W, P41800); Mitochondrial distribution and morphology protein 34 (MDM34, YGL219C, P53083); Phosphatidate cytidylyltransferase, mitochondrial (TAM41, YGR046W, P53230); Protein UPS1, mitochondrial (UPS1, YLR193C, Q05776); Lysophosphatidic acid:oleoyl-CoA acyltransferase 1 (LOA1, YPR139C, Q06508); Mitochondrial distribution and morphology protein 12 (MDM12, YOL009C, Q92328)

## Metabolites
Coenzyme A; Glycerol 3-phosphate; Pyrophosphate; LPA(16:0/0:0); Cytidine triphosphate; Palmityl-CoA; Dihydroxyacetone phosphate; Cytidine monophosphate; NADPH; NADP; hexadec-2-enoyl-CoA; palmitoyl-CoA; hydron; water; phosphate; PA(16:0/16:1(9Z)); CL(12:0/12:0/14:1(11Z)/26:1(11Z)); 1-MLCL(0:0/16:0/16:0/16:0); 2-MLCL(16:0/16:0/16:0/0:0); CDP-DG(12:0/12:0); CDP-DG(14:1(11Z)/26:1(11Z)); PA(12:0/12:0); PG(12:0/12:0); Glycerone phosphate; PGP(12:0/12:0)